Citric Acid Cycle in Escherichia coli str. K-12 substr. MG1655
Subsystem of OptFlux repository model iAF1260, a genome-scale metabolic model of Escherichia coli str. K-12 substr. MG1655. It holds 13 reactions and 22 genes.

1. fumarate reductase (FRD3), EC 1.3.99.1
   2 Demethylmenaquinol 8 + Fumarate -> 2 Demethylmenaquinone 8 + Succinate  (cytosol)
   Genes: frdD [b4151] and frdC [b4152] and frdB [b4153] and frdA [b4154]

2. succinyl CoA synthetase ADP forming (SUCOAS), EC 6.2.1.5
   ATP + CoA + Succinate <-> ADP + Phosphate + Succinyl CoA  (cytosol)
   Genes: sucC [b0728] and sucD [b0729]

3. fumarase (FUM), EC 4.2.1.2
   Fumarate + H2O <-> L Malate  (cytosol)
   Genes: fumA [b1612] or fumB [b4122] or fumC [b1611]

4. malate dehydrogenase (MDH), EC 1.1.1.37
   L Malate + NAD+ <-> H + Nicotinamide adenine dinucleotide reduced + Oxaloacetate  (cytosol)
   Genes: mdh [b3236]

5. citrate synthase (CS), EC 2.3.3.1, 2.3.3.16, 2.3.3.3
   Acetyl CoA + H2O + Oxaloacetate -> Citrate + CoA + H  (cytosol)
   Genes: gltA [b0720]

6. aconitase half reaction A Citrate hydro lyase (ACONTa), EC 4.2.1.3
   Citrate <-> cis Aconitate + H2O  (cytosol)
   Genes: acnB [b0118] or acnA [b1276]

7. aconitase half reaction B Isocitrate hydro lyase (ACONTb), EC 4.2.1.3
   cis Aconitate + H2O <-> Isocitrate  (cytosol)
   Genes: acnB [b0118] or acnA [b1276]

8. isocitrate dehydrogenase NADP (ICDHyr), EC 1.1.1.42
   Isocitrate + NADP+ <-> 2 Oxoglutarate + CO2 + Nicotinamide adenine dinucleotide phosphate reduced  (cytosol)
   Genes: icd [b1136]

9. 2 Oxogluterate dehydrogenase (AKGDH), EC 1.2.1.52, 1.2.4.2, 1.8.1.4
   2 Oxoglutarate + CoA + NAD+ -> CO2 + Nicotinamide adenine dinucleotide reduced + Succinyl CoA  (cytosol)
   Genes: lpd [b0116] and sucA [b0726] and sucB [b0727]

10. Citrate lyase (CITL), EC 4.1.3.6
   Citrate -> Acetate + Oxaloacetate  (cytosol)
   Genes: (citF [b0615] and citE [b0616] and citD [b0617]) and citX [b0614]

11. Malate dehydrogenase ubiquinone 8 as acceptor (MDH2), EC 1.1.99.16
   L Malate + Ubiquinone 8 -> Oxaloacetate + Ubiquinol 8  (cytosol)
   Genes: mqo [b2210]

12. Malate dehydrogenase menaquinone 8 as acceptor (MDH3), EC 1.1.99.16
   L Malate + Menaquinone 8 -> Menaquinol 8 + Oxaloacetate  (cytosol)
   Genes: mqo [b2210]

13. fumarate reductase (FRD2), EC 1.3.99.1
   Fumarate + Menaquinol 8 -> Menaquinone 8 + Succinate  (cytosol)
   Genes: frdD [b4151] and frdC [b4152] and frdB [b4153] and frdA [b4154]